# Nitrogen cycle - Bacillus sp. KICET-1
KEGG pathway baki01310
Organism: Bacillus sp. KICET-1
Genes are placed on KEGG's reference pathway by orthology. The organism may not use every step.
Only part of this genome's gene assignments is listed here.
Class: Pathway map

This map is essentially the same as map00910 Nitrogen metabolism, but an emphasis here is how chemical compounds are transformed as a biogeochemical cycle and how different microorganisms are involved in specific transformation processes represented by KEGG module M numbers. They include: nitrogen fixation of converting atmospheric nitrogen to ammonia by diazotrophs, such as Rhizobium and Klebsiella, nitrification or oxidation of ammonia to nitrite and nitrate by denitrifying bacteria, such as Nitrosospira, denitrification or reduction of nitrate ultimately to molecular nitrogen by denitrifying bacteria, such as Pseudomonas, dissimilatory nitrate reduction from nitrate to ammonia by many bacteria including Enterobacteria, and annamox or anaerobic ammonium oxidation for conversion of nitrite and ammonium ion directly to molecular nitrogen by certain Planctomycetota. In the nitrogen cycle, eukaryotes are involved only in the energy-consuming assimilatory nitrate reduction. More details of organism groups responsible for each transformation step can be viewed from Taxonomy mapping.

Reactions:
* Nitrite => Ammonia. Ammonia + 3 NAD+ + 2 H2O <=> Nitrite + 3 NADH + 3 H+ (R00787, EC 1.7.1.4). Catalysed by nitrite reductase [NAD(P)H] large subunit: nasD (OVA33_02765).
